Ubiquinone and other terpenoid-quinone biosynthesis in Roseburia sp. CAG:182
Subsystem of 1262942.0 (lanl/friendlyNets), a genome-scale metabolic model of Roseburia sp. CAG:182. It holds 12 reactions and 4 genes.
The model file names no subsystems; reactions are grouped by the subsystem or pathway that their identifiers have in BiGG, VMH, KEGG or MetaCyc, so a group may be only a fragment of its pathway.

- 2-Oxoglutarate + L-Tyrosine <=> L-Glutamate + p-hydroxyphenylpyruvate in the cytosol. L-Tyrosine:2-oxoglutarate aminotransferase (EC 2.6.1.1, 2.6.1.5, 2.6.1.57), encoded by CDF42796.1 or CDF42796.1 or CDF43152.1 or CDF42714.1 or CDF42796.1 or CDF42797.1.
- Chorismate => 4-Hydroxybenzoate + Pyruvate in the cytosol. chorismate pyruvate-lyase (4-hydroxybenzoate-forming) (EC 4.1.3.40), no gene assigned.
- 4-Hydroxybenzoate + Farnesylfarnesylgeraniol => 3-Octaprenyl-4-hydroxybenzoate + PPi + H+ in the cytosol. all-trans-octaprenyl-diphosphate:4-hydroxybenzoate 3-octaprenyltransferase (EC 2.5.1.-, 2.5.1.39), no gene assigned.
- Chorismate => Isochorismate in the cytosol. Chorismate hydroxymutase (EC 5.4.4.2, 5.4.99.6), no gene assigned.
- 2-Oxoglutarate + H+ + Isochorismate => CO2 + 2-Succinyl-5-enolpyruvyl-6-hydroxy-3-cyclohexene-1-carboxylate in the cytosol. 2-succinyl-5-enolpyruvyl-6-hydroxy-3-cyclohexene-1-carboxylate synthase (EC 2.2.1.9), no gene assigned.
- 2-Succinyl-5-enolpyruvyl-6-hydroxy-3-cyclohexene-1-carboxylate => SHCHC + Pyruvate in the cytosol. 2-succinyl-6-hydroxy-2,4-cyclohexadiene-1-carboxylate synthase (EC 4.2.99.20), no gene assigned.
- SHCHC => H2O + Succinylbenzoate in the cytosol. (1R,6R)-6-hydroxy-2-succinylcyclohexa-2,4-diene-1-carboxylate hydrolyase (2-succinylbenzoate-forming) (EC 4.2.1.113), no gene assigned.
- Succinylbenzoate + ATP + CoA => PPi + AMP + H+ + Succinylbenzoyl-CoA in the cytosol. O-Succinylbenzoate:CoA ligase (AMP-forming) (EC 6.2.1.26), no gene assigned.
- 2-Octaprenyl-6-methoxyphenol + NADPH + O2 => H2O + NADP + H+ + 2-Octaprenyl-6-methoxy-1,4-benzoquinone in the cytosol. rxn03396 (EC 1.14.13.-), no gene assigned.
- 2-Octaprenyl-6-methoxy-1,4-benzoquinone + S-Adenosyl-L-methionine => 2-Octaprenyl-3-methyl-6-methoxy-1,4-benzoquinone + S-Adenosyl-homocysteine + H+ in the cytosol. rxn03397_c0 (EC 2.1.1.201), no gene assigned.
- NADPH + O2 + H+ + 2-Octaprenyl-3-methyl-6-methoxy-1,4-benzoquinone => H2O + NADP + 2-Octaprenyl-3-methyl-5-hydroxy-6-methoxy-1,4-benzoquinone in the cytosol. 2-Octaprenyl-3-methyl-6-methoxy-1,4-benzoquinone ,NADPH2:oxygen oxidoreductase (EC 1.14.13.-), no gene assigned.
- 2-Octaprenyl-3-methyl-5-hydroxy-6-methoxy-1,4-benzoquinone + S-Adenosyl-L-methionine => S-Adenosyl-homocysteine + H+ + Ubiquinone-8 in the cytosol. 3-demethylubiquinone-9 3-o-methyltransferase (EC 2.1.1.64), no gene assigned.